Path2Models BMID000000141874: Nitrotoluene degradation
Organism: Sphaerobacter thermophilus (strain DSM 20745 / S 6022)
1 reaction and 12 genes.
The model assigns no subsystems; reactions are grouped by the KEGG pathway of their KEGG reaction, so a group may be only a fragment of its pathway. Arrows are two-way because the pipeline did not curate directions.

1. R08034 (MNXR17778_i), EC 1.12.7.2, 1.12.99.6, 1.2.7.1, 1.2.7.4, 1.2.99.2, 2.1.1.245
   2,4-Diamino-6-nitrotoluene <-> 2,4-Diamino-6-hydroxylaminotoluene  (intracellular)
   Genes: Sthe_0231 or Sthe_1398 or Sthe_1400 or Sthe_2308 or Sthe_2309 or Sthe_2776 or Sthe_2777 or Sthe_2778 or Sthe_2812 or Sthe_2813 or Sthe_2488 or Sthe_2489

Genes: Sthe_0231, Sthe_1398, Sthe_1400, Sthe_2308, Sthe_2309, Sthe_2776, Sthe_2777, Sthe_2778, Sthe_2812, Sthe_2813, Sthe_2488, Sthe_2489